Reactions with no subsystem in an organism or community that the file does not name (part 3 of 3)
Subsystem of 24_shewanella_putrefaciens_gca_900457125 (hariszaf/metabolic_toy_model), a genome-scale metabolic model of an organism or community that the file does not name. It holds 310 reactions and 247 genes.

203. N-Acetyl-D-glucosamine(anhydrous)N-Acetylmuramyl-tripeptide amidase (rxn08073_c0)
   H2O + N-Acetyl-D-glucosamine(anhydrous)N-Acetylmuramyl-tripeptide ⇌ L-alanine-D-glutamate-meso-2,6-diaminoheptanedioate + N-Acetyl-D-glucosamine(anhydrous)N-Acetylmuramic acid  (cytosol)
   Genes: ENSB:PHUfRUZaDZmur50 or ENSB:5kj5U0enHJWfw08

204. anhydrous-N-Acetylmuramyl-tripeptide amidase (rxn08123_c0)
   H2O + 1,6-anhydrous-N-Acetylmuramyl-tripeptide ⇌ L-alanine-D-glutamate-meso-2,6-diaminoheptanedioate + 1,6-anhydrous-N-Acetylmuramate  (cytosol)
   Genes: ENSB:PHUfRUZaDZmur50 or ENSB:5kj5U0enHJWfw08

205. 1,6-anhydrous-N-Acetylmuramate kinase (rxn08136_c0)
   H2O + ATP + 1,6-anhydrous-N-Acetylmuramate → ADP + MurNAc 6-phosphate  (cytosol)
   Genes: ENSB:H-gAeu_HGyxwFpL

206. 3-hydroxyacyl-[acyl-carrier-protein] dehydratase (n-C4:0) (rxn07981_c0), EC 4.2.1.58
   (R)-3-Hydroxyacyl-[acyl-carrier protein] ⇌ H2O + But-2-enoyl-[acyl-carrier protein]  (cytosol)
   Genes: ENSB:DDDEMji-C2yR3Xe

207. isopentadecanoyl-Diacylglycerol kinase (rxn10256_c0), EC 2.7.1.107
   ATP + 1,2-Diisopentadecanoyl-sn-glycerol ⇌ ADP + 1,2-diisopentadecanoyl-sn-glycerol 3-phosphate  (cytosol)
   Genes: ENSB:jvm8HU59EKTwKqN

208. isopentadecanoyl-phosphatidate cytidylyltransferase (rxn10223_c0), EC 2.7.7.41
   CTP + 1,2-diisopentadecanoyl-sn-glycerol 3-phosphate → PPi + H+ + CDP-1,2-diisopentadecanoylglycerol  (cytosol)
   Genes: ENSB:jENGfrKe4dfIGrX or ENSB:MW2gt-1ys93iaw2

209. diacylglycerol kinase (n-C16:0) (rxn08297_c0), EC 2.7.1.107
   ATP + 1,2-Diacyl-sn-glycerol dihexadecanoyl → ADP + 1,2-dihexadecanoyl-sn-glycerol 3-phosphate  (cytosol)
   Genes: ENSB:jvm8HU59EKTwKqN

210. CDP-diacylglycerol synthetase (n-C16:0) (rxn08309_c0), EC 2.7.7.41
   CTP + 1,2-dihexadecanoyl-sn-glycerol 3-phosphate → PPi + H+ + CDP-1,2-dihexadecanoylglycerol  (cytosol)
   Genes: ENSB:jENGfrKe4dfIGrX or ENSB:MW2gt-1ys93iaw2

211. Undecaprenyl-diphospho-N-acetylmuramoyl-(N-acetylglucosamine)- (rxn03406_c0), EC 6.3.1.2
   ATP + NH3 + Undecaprenyl-diphospho-N-acetylmuramoyl-(N-acetylglucosamine)-L-alanyl-D-glutamyl-L-lysyl-D-alanyl-D-alanine → ADP + Phosphate + H+ + Undecaprenyl-diphospho-N-acetylmuramoyl-(N-acetylglucosamine)-L-alanyl-D-glutaminyl-L-lysyl-D-alanyl-D-alanine  (cytosol)
   Genes: ENSB:0L9hIlHKsHmtz6x

212. 11-methyl-3-hydroxy-dodecanoyl-ACP hydro-lyase (rxn05398_c0), EC 4.2.1.0
   11-methyl-3-hydroxy-dodecanoyl-ACP ⇌ H2O + 11-methyl-trans-dodec-2-enoyl-ACP  (cytosol)
   Genes: ENSB:DDDEMji-C2yR3Xe or ENSB:lp7h_zTdFj4H0GO

213. 6-methyl-3-hydroxy-octanoyl-ACP hydro-lyase (rxn05365_c0), EC 4.2.1.0
   6-methyl-3-hydroxy-octanoyl-ACP ⇌ H2O + 6-methyl-trans-oct-2-enoyl-ACP  (cytosol)
   Genes: ENSB:DDDEMji-C2yR3Xe

214. RNA transcription (rxn13784_c0)
   → RNA transcription  (cytosol)
   Genes: (ENSB:hY4LOFW8y3tgmd1 or ENSB:6C2iwQMMoebncpf) and ENSB:R3edAJJSO0qMkS0 and ENSB:ql7PEHVfDYNJbto and ENSB:TOFdq6bk4G4Emfq and ENSB:u4s4XUvDX1TauzU and (ENSB:hY4LOFW8y3tgmd1 or ENSB:6C2iwQMMoebncpf) and ENSB:sgSmD6G3ZoxqlGo and (ENSB:T3v6snvey8sYuFr or ENSB:07sGqKIQYjq_d7S)

215. 3-hydroxyacyl-[acyl-carrier-protein] dehydratase (n-C12:1) (rxn07976_c0), EC 4.2.1.61
   (R)-3-hydroxy-cis-dodec-5-enoyl-[acyl-carrier protein] ⇌ H2O + trans-3-cis-5-dodecenoyl-[acyl-carrier protein]  (cytosol)
   Genes: ENSB:DDDEMji-C2yR3Xe or ENSB:lp7h_zTdFj4H0GO

216. 3-hydroxyacyl-[acyl-carrier-protein] dehydratase (n-C18:1) (rxn07980_c0), EC 4.2.1.61
   (R)-3-hydroxy-cis-vacc-11-enoyl-[acyl-carrier protein] ⇌ H2O + trans-3-cis-11-vacceoyl-[acyl-carrier protein]  (cytosol)
   Genes: ENSB:DDDEMji-C2yR3Xe

217. Ferrocytochrome-c:oxygen oxidoreductase (rxn00058_c0), EC 1.7.2.1, 1.9.3.1
   O2 + 4 H+ + 4 Cytochrome c2+ → 2 H2O + 4 Cytochrome c3+  (cytosol)
   Genes: ENSB:r3ty624ZNCYFkBV or ENSB:8B2-5clTCWkE7Fj or ENSB:XTozwdsL2hh0C04

218. Ferrocytochrome-c:hydrogen-peroxide oxidoreductase (rxn00014_c0), EC 1.11.1.5
   H2O2 + 2 H+ + 2 Cytochrome c2+ ⇌ 2 H2O + 2 Cytochrome c3+  (cytosol)
   Genes: ENSB:JJzPxYZlhmqnD4v

219. 14-methyl-3-hydroxy-hexa-decanoyl-ACP hydro-lyase (rxn05381_c0), EC 4.2.1.0
   14-methyl-3-hydroxy-hexa-decanoyl-ACP ⇌ H2O + 14-methyl-trans-hexa-dec-2-enoyl-ACP  (cytosol)
   Genes: ENSB:lp7h_zTdFj4H0GO or ENSB:DDDEMji-C2yR3Xe

220. aldehyde dehydrogenase (aminoacetaldehyde, NAD) (rxn05735_c0)
   H2O + NAD + Aminoacetaldehyde → NADH + Glycine + 2 H+  (cytosol)
   Genes: ENSB:8gkyji7UEpqp3Ts or ENSB:rEQuIqPFQVuJZAQ or ENSB:CsUGuVeA75_R5Bk

221. aminopeptidase (rxn12643_c0), EC 3.4.13.18
   H2O + Ala-Leu → L-Alanine + L-Leucine  (cytosol)
   Genes: ENSB:9JFLZQr1l1MKJXo or ENSB:5sKvcjVmQpiVP3N or ENSB:z96HxOcZgpU5wXf or ENSB:I1ztj9Qb148bHr2 or ENSB:n05Cz-N1mYn-nlD or ENSB:Ytio2973wx2N02c or ENSB:5sKvcjVmQpiVP3N or ENSB:0tXvT5P-cT6ikPg or ENSB:bGOnVg3qhttUgTC

222. 15-methyl-3-hydroxy-hexa-decanoyl-ACP hydro-lyase (rxn05406_c0), EC 4.2.1.0
   15-methyl-3-hydroxy-hexa-decanoyl-ACP ⇌ H2O + 15-methyl-trans-hexa-dec-2-enoyl-ACP  (cytosol)
   Genes: ENSB:DDDEMji-C2yR3Xe or ENSB:lp7h_zTdFj4H0GO

223. FACOAL170(anteiso) (rxn05251_c0), EC 6.2.1.3
   ATP + CoA + fa12 → PPi + AMP + fa12coa  (cytosol)
   Genes: ENSB:QnKEO3NHARgAQdD or ENSB:3ufYvvR5yXv3bTT or ENSB:TYFzsBCQrGN8eIT or ENSB:IOCjDMI73SPDdp3 or ENSB:ejax-OxlpH6w24h or ENSB:Ac0E7OtnsKxqD3e

224. Protein biosynthesis (rxn13782_c0)
   → Protein biosynthesis  (cytosol)
   Genes: ENSB:Dbi0UQ-b8VGUuwc or ENSB:OV1TXf_dOEnuW7- or ENSB:EjGc3jauhVnNkL- or ENSB:wKu9BCDVzqrgeeR or (ENSB:hBYNTAv5FZ1fBh3 and ENSB:p-GDHOqplQTCPOn and ENSB:Wr8lqQYJQsvPHjN and ENSB:OH3m7uLA7ASECnh and ENSB:N1CpT8NXTGEDrc6 and ENSB:-aJZlqHUuHV7i_9 and ENSB:f7KVXvWZegmKk_d and ENSB:RWEluMZozf2HFkk and ENSB:AHYz08q64LYtOO2 and ENSB:YTyCFpoyJEIbd1C and ENSB:jVsy5EHUEFpeHlQ and ENSB:FUn_MZO750Ch2zY and ENSB:qpDc106dSxnGFUx and ENSB:E3n78EMa3hdk7Ej and ENSB:CCIkpKl7ruPEGw0 and ENSB:QxnhVIdYO7k1pCn and ENSB:PU_KpWEWPVROTuk and ENSB:UUbk0QZnc248SXy and ENSB:Gc9tHlcc9njkVay and ENSB:OmbdSgnn2QAbQGu and ENSB:6sN2zHFhe0_fvcN and ENSB:SFxDADp4NW0cWMk and ENSB:vsjCi04WRNknnsa and ENSB:YHMpt7Op0G6c6kN and ENSB:1sjMj-gn62EOfk2 and ENSB:dyt8IHplorYEPuz and ENSB:u4HxefABfH1WcNY and ENSB:jxx9cm6plO3pdn4 and ENSB:VzvF-LIP38qiJuU and ENSB:hqYWgS6a9FB3CVs and ENSB:fSXl7zpMOkjtjFC and ENSB:WnQncVnLE3dz1ac and (ENSB:vme8aSNvly4Xhsm or ENSB:uP7PeFnzQvehbjM) and ENSB:PExWhLyH7UG7kTX and ENSB:DIv_B89oOc1B_xy and ENSB:gKQkJVZDhh7_wEy and ENSB:J1s0IEc-nllanjN and ENSB:DWFhwg4gn0rRHpL and ENSB:RjHXFqKEtED59LI and ENSB:NKuZ8TVkGml5Sm3 and ENSB:lNqddUNp3Iin6ls and ENSB:-_and4SO-uDIdBq and ENSB:8SPql_p08aBuiO5 and ENSB:ollqA82SWMJMUX0 and ENSB:M7aaAwOH2F38dmI and ENSB:5w9YkO2bMK5SvDN and ENSB:4X5xvRR_4eX-ZME and ENSB:I32N-sbH3MJqT7x and ENSB:F7hRkX8Ic7Avk6q and ENSB:jZoczbflvJf0MJl and ENSB:EkEcVL8wBzU6KMo and ENSB:Qkj_mmYlri2uTJ2 and ENSB:78UkAzZeXud5kEd and ENSB:ifWkhMa0TANld1j and ENSB:Nl-zsN1x4Dmu7wf and ENSB:JMe-Hyq9uf1wkcR and ENSB:6pJ3luL883eYCdn and ENSB:9sPsf6E2o28ImBx and ENSB:pZQOUWoA6vC7q8r and ENSB:D9hfdAfudcuC97r and ENSB:3EuuY8N5Gi556R4 and ENSB:Ocg17gEMXl-Yl3R and ENSB:-Qo5Na9dFKVub_M and ENSB:WkMgX3pjZZhkj0U and ENSB:SF15roV7CO1dcw9 and ENSB:T-GPB3_3C0mwjoB and ENSB:e-gmG0jnbMb-Rzr and ENSB:vmwVOpkO3tSsXe9) or ENSB:dxTW6aU0R7XKLBf

225. fatty-acid-CoA thioesterase (tetradecenoate) (rxn08442_c0)
   H2O + Tetradecenoyl-CoA → CoA + 2 H+ + tetradecenoate  (cytosol)
   Genes: ENSB:435p_lA8j3VlrLd

226. 3-hydroxyacyl-[acyl-carrier-protein] dehydratase (n-C16:1) (rxn07978_c0), EC 4.2.1.61
   (R)-3-hydroxy-cis-palm-9-eoyl-[acyl-carrier protein] ⇌ H2O + trans-3-cis-9-palmitoleoyl-[acyl-carrier protein]  (cytosol)
   Genes: ENSB:DDDEMji-C2yR3Xe

227. polyphosphate kinase (rxn09176_c0), EC 2.7.4.1
   ATP + Phosphate ⇌ ADP + PPi  (cytosol)
   Genes: ENSB:MxrvsPhrkeq8smv

228. dTDP-6-deoxy-L-mannose:NADP+ 4-oxidoreductase (rxn03269_c0), EC 1.1.1.133
   NADP + GDP-L-rhamnose ⇌ NADPH + H+ + GDP-4-oxo-L-rhamnose  (cytosol)
   Genes: ENSB:V620pXa3MJj5MF3

229. aldehyde dehydrogenase (glyoxylate, NAD) (rxn05734_c0)
   H2O + NAD + Glyoxalate ⇌ NADH + 2 H+ + Oxalate  (cytosol)
   Genes: ENSB:8gkyji7UEpqp3Ts or ENSB:rEQuIqPFQVuJZAQ or ENSB:CsUGuVeA75_R5Bk

230. isohexadecanoyl-Diacylglycerol kinase (rxn10258_c0), EC 2.7.1.107
   ATP + 1,2-Diisohexadecanoyl-sn-glycerol → ADP + 1,2-diisohexadecanoyl-sn-glycerol 3-phosphate  (cytosol)
   Genes: ENSB:jvm8HU59EKTwKqN

231. isohexadecanoyl-phosphatidate cytidylyltransferase (rxn10225_c0), EC 2.7.7.41
   CTP + 1,2-diisohexadecanoyl-sn-glycerol 3-phosphate → PPi + H+ + CDP-1,2-diisohexadecanoylglycerol  (cytosol)
   Genes: ENSB:jENGfrKe4dfIGrX or ENSB:MW2gt-1ys93iaw2

232. Lysophospholipase L2 (2-acylglycerophosphoglycerol, n-C14:1) (rxn08847_c0), EC 3.1.1.5
   H2O + 2-Acyl-sn-glycero-3-phosphoglycerol tetradec-7-enoyl → H+ + Glycerophosphoglycerol + tetradecenoate  (cytosol)
   Genes: ENSB:QMRoZMOfhojp50X

233. diacylglycerol kinase (n-C18:0) (rxn08299_c0), EC 2.7.1.107
   ATP + 1,2-Diacyl-sn-glycerol dioctadecanoyl → ADP + 1,2-dioctadecanoyl-sn-glycerol 3-phosphate  (cytosol)
   Genes: ENSB:jvm8HU59EKTwKqN

234. CDP-diacylglycerol synthetase (n-C18:0) (rxn08311_c0), EC 2.7.7.41
   CTP + 1,2-dioctadecanoyl-sn-glycerol 3-phosphate → PPi + H+ + CDP-1,2-dioctadecanoylglycerol  (cytosol)
   Genes: ENSB:jENGfrKe4dfIGrX or ENSB:MW2gt-1ys93iaw2

235. NADH:hydrogen-peroxide oxidoreductase (rxn00066_c0), EC 1.11.1.1
   NADH + H2O2 + H+ → 2 H2O + NAD  (cytosol)
   Genes: ENSB:wCDeKwwARuCHvgh or ENSB:0BTp3-sBrUqqjwz

236. 3-Phospho-D-glyceroyl phosphate phosphohydrolase (rxn01103_c0), EC 3.6.1.7
   H2O + 1,3-Bisphospho-D-glycerate → Phosphate + H+ + 3-Phosphoglycerate  (cytosol)
   Genes: ENSB:RBWUMF37sGXMaWE or ENSB:n9t8Rma9242wdTd

237. 13-methyl-3-hydroxy-tetra-decanoyl-ACP hydro-lyase (rxn05402_c0), EC 4.2.1.0
   13-methyl-3-hydroxy-tetra-decanoyl-ACP ⇌ H2O + 13-methyl-trans-tetra-dec-2-enoyl-ACP  (cytosol)
   Genes: ENSB:DDDEMji-C2yR3Xe

238. isoheptadecanoyl-Diacylglycerol kinase (rxn10253_c0), EC 2.7.1.107
   ATP + 1,2-Diisoheptadecanoyl-sn-glycerol ⇌ ADP + 1,2-diisoheptadecanoyl-sn-glycerol 3-phosphate  (cytosol)
   Genes: ENSB:jvm8HU59EKTwKqN

239. isoheptadecanoyl-phosphatidate cytidylyltransferase (rxn10220_c0), EC 2.7.7.41
   CTP + 1,2-diisoheptadecanoyl-sn-glycerol 3-phosphate → PPi + H+ + CDP-1,2-diisoheptadecanoylglycerol  (cytosol)
   Genes: ENSB:jENGfrKe4dfIGrX or ENSB:MW2gt-1ys93iaw2

240. 3-hydroxyacyl-[acyl-carrier-protein] dehydratase (n-C18:0) (rxn07979_c0), EC 4.2.1.61
   R-3-Hydroxyoctadecanoyl-acyl-carrierprotein- ⇌ H2O + trans-octadec-2-enoyl-[acyl-carrier protein]  (cytosol)
   Genes: ENSB:lp7h_zTdFj4H0GO

241. 10-methyl-3-hydroxy-dodecanoyl-ACP hydro-lyase (rxn05373_c0), EC 4.2.1.0
   10-methyl-3-hydroxy-dodecanoyl-ACP ⇌ H2O + 10-methyl-trans-dodec-2-enoyl-ACP  (cytosol)
   Genes: ENSB:lp7h_zTdFj4H0GO or ENSB:DDDEMji-C2yR3Xe

242. 3-Oxooctodecanoyl-ACP:malonyl-[acyl-carrier-protein] C-acyltransferase (decarboxylating) (rxn05460_c0), EC 2.3.1.0
   hexadecanoyl-acp + Malonyl-acyl-carrierprotein- → CO2 + ACP + 3-Oxooctodecanoyl-ACP  (cytosol)
   Genes: ENSB:lx0SC_CRUmJRgAn or ENSB:XNtGWHiHeF34pij or ENSB:UmKbaUDlUzMajLw or ENSB:NNejptpljJwK9eS or ENSB:VifAjD-5iMg91gK

243. 3-Hydroxyoctodecanoyl-ACP:NADP+ oxidoreductase (rxn05461_c0), EC 1.1.1.0
   NADPH + H+ + 3-Oxooctodecanoyl-ACP ⇌ NADP + 3-Hydroxyoctodecanoyl-ACP  (cytosol)
   Genes: ENSB:tpXS77e5LMeqBaM

244. trans-Octodec-2-enoyl-ACP hydro-lyase (rxn05462_c0), EC 4.2.1.0
   3-Hydroxyoctodecanoyl-ACP ⇌ H2O + trans-Octodec-2-enoyl-ACP  (cytosol)
   Genes: ENSB:lp7h_zTdFj4H0GO

245. nitric oxide, NAD(P)H2:oxygen oxidoreductase (rxn03990_c0), EC 1.14.12.17
   NADH + 2 O2 + 2 NO → NAD + H+ + 2 Nitrate  (cytosol)
   Genes: ENSB:K-n3n5cIVTZWtDE

246. anteisopentadecanoyl-Diacylglycerol kinase (rxn10257_c0), EC 2.7.1.107
   ATP + 1,2-Dianteisopentadecanoyl-sn-glycerol ⇌ ADP + 1,2-dianteisopentadecanoyl-sn-glycerol 3-phosphate  (cytosol)
   Genes: ENSB:jvm8HU59EKTwKqN

247. anteisopentadecanoyl-phosphatidate cytidylyltransferase (rxn10224_c0), EC 2.7.7.41
   CTP + 1,2-dianteisopentadecanoyl-sn-glycerol 3-phosphate → PPi + H+ + CDP-1,2-dianteisopentadecanoylglycerol  (cytosol)
   Genes: ENSB:jENGfrKe4dfIGrX or ENSB:MW2gt-1ys93iaw2

248. 9-methyl-3-hydroxy-decanoyl-ACP hydro-lyase (rxn05394_c0), EC 4.2.1.0
   9-methyl-3-hydroxy-decanoyl-ACP ⇌ H2O + 9-methyl-trans-dec-2-enoyl-ACP  (cytosol)
   Genes: ENSB:DDDEMji-C2yR3Xe

249. Lysophospholipase L2 (2-acylglycerophosphoethanolamine, n-C14:1) (rxn08840_c0), EC 3.1.1.5
   H2O + 2-Acyl-sn-glycero-3-phosphoethanolamine tetradec-7-enoyl → H+ + Glycerophosphoethanolamine + tetradecenoate  (cytosol)
   Genes: ENSB:QMRoZMOfhojp50X

250. FACOAL140(ISO) (rxn05247_c0), EC 6.2.1.3
   ATP + CoA + fa1 → PPi + AMP + fa1coa  (cytosol)
   Genes: ENSB:QnKEO3NHARgAQdD or ENSB:3ufYvvR5yXv3bTT or ENSB:TYFzsBCQrGN8eIT or ENSB:IOCjDMI73SPDdp3 or ENSB:ejax-OxlpH6w24h or ENSB:Ac0E7OtnsKxqD3e

251. murein D,D-endopeptidase (murein3px4p) (periplasm) (rxn08896_c0)
   H2O + two disacharide linked murein units, tripeptide crosslinked tetrapeptide (A2pm->D-ala) (middle of chain) ⇌ two linked disacharide tetrapeptide and tripeptide murein units (uncrosslinked, middle of chain)  (cytosol)
   Genes: ENSB:iqDaHVE03y8ROd-

252. Carnitine-CoA Ligase (rxn08255_c0)
   ATP + CoA + Carnitine → ADP + Phosphate + Carnitinyl-CoA  (cytosol)
   Genes: ENSB:gkAYRmLbOrB0Mh1 or ENSB:gkAYRmLbOrB0Mh1

253. N,N-dimethyl-1,4-phenylenediamine, aniline:NADP+ oxidoreductase (rxn14023_c0), EC 1.7.1.6
   2 NADP + Aniline + p-Amino-N,N-dimethylaniline ⇌ 2 NADPH + 2 H+ + Methyl yellow  (cytosol)
   Genes: ENSB:Gae39WxL1Rz-k5f

254. nitric oxide, NADPH2:oxygen oxidoreductase (rxn03991_c0), EC 1.14.12.17
   NADPH + 2 O2 + 2 NO → NADP + H+ + 2 Nitrate  (cytosol)
   Genes: ENSB:K-n3n5cIVTZWtDE

255. PPTT (rxn03892_c0), EC 2.5.1.-, 2.5.1.33
   Isopentenyldiphosphate + pendp → PPi + H+ + all-trans-Hexaprenyl diphosphate  (cytosol)
   Genes: ENSB:usDRXYbQ4Hohrps

256. trans-hexaprenyltranstransferase (rxn03891_c0), EC 2.5.1.-, 2.5.1.30
   Isopentenyldiphosphate + all-trans-Hexaprenyl diphosphate → PPi + H+ + all-trans-Heptaprenyl diphosphate  (cytosol)
   Genes: ENSB:usDRXYbQ4Hohrps

257. Nitrous-oxide:(acceptor) oxidoreductase (NO-forming) (rxn11932_c0), EC 1.7.99.7
   Quinol + 2 NO ⇌ H2O + Chinone + Nitrous oxide  (cytosol)
   Genes: ENSB:V_Bt_hXwOlZusl5

258. FACOAL170(ISO) (rxn05252_c0), EC 6.2.1.3
   ATP + CoA + fa11 → PPi + AMP + fa11coa  (cytosol)
   Genes: ENSB:QnKEO3NHARgAQdD or ENSB:3ufYvvR5yXv3bTT or ENSB:TYFzsBCQrGN8eIT or ENSB:IOCjDMI73SPDdp3 or ENSB:ejax-OxlpH6w24h or ENSB:Ac0E7OtnsKxqD3e

259. Lysophospholipase L1 (2-acylglycerophosphoethanolamine, n-C18:0) (periplasm) (rxn08808_c0), EC 3.1.1.5
   H2O + H+ + L-2-Lysophosphatidylethanolamine → Glycerophosphoethanolamine + ocdca  (cytosol)
   Genes: ENSB:QMRoZMOfhojp50X

260. D-glucose-6-phosphate aldose-ketose-isomerase (rxn00558_c0), EC 5.3.1.9
   D-glucose-6-phosphate ⇌ D-fructose-6-phosphate  (cytosol)
   Genes: ENSB:HDX1r6nSj4GeXns

261. 4-methyl-3-hydroxy-hexanoyl-ACP hydro-lyase (rxn05361_c0), EC 4.2.1.0
   4-methyl-3-hydroxy-hexanoyl-ACP ⇌ H2O + 4-methyl-trans-hex-2-enoyl-ACP  (cytosol)
   Genes: ENSB:DDDEMji-C2yR3Xe or ENSB:lp7h_zTdFj4H0GO

262. FACOAL150(ISO) (rxn05249_c0), EC 6.2.1.3
   ATP + CoA + fa3 → PPi + AMP + fa3coa  (cytosol)
   Genes: ENSB:QnKEO3NHARgAQdD or ENSB:3ufYvvR5yXv3bTT or ENSB:TYFzsBCQrGN8eIT or ENSB:IOCjDMI73SPDdp3 or ENSB:ejax-OxlpH6w24h or ENSB:Ac0E7OtnsKxqD3e

263. 3-Hydroxy-2-methylpropanoate:NAD+ oxidoreductase (rxn01480_c0), EC 1.1.1.31
   NAD + 3-Hydroxyisobutyrate ⇌ NADH + H+ + 3-Oxo-2-methylpropanoate  (cytosol)
   Genes: ENSB:GHgoO_Bu1hWP7ZL or ENSB:t7-TCGrN07nWVAN or ENSB:J-wZJSsfeoBY2XC

264. 2-Methyl-3-oxopropanoate:NAD+ oxidoreductase (CoA-propanoylating) (rxn00671_c0), EC 1.2.1.27
   NAD + CoA + 3-Oxo-2-methylpropanoate ⇌ NADH + CO2 + Propionyl-CoA  (cytosol)
   Genes: ENSB:zBrCSrM-ugscu4e

265. Dihydrolipoamide:NAD+ oxidoreductase (rxn01241_c0), EC 1.8.1.4
   NAD + Dihydrolipoamide ⇌ NADH + H+ + Lipoamide  (cytosol)
   Genes: ENSB:9MM-yubIt8T-e94 or ENSB:9MM-yubIt8T-e94

266. Lysophospholipase L2 (2-acylglycerophosphotidate, n-C14:1) (rxn08819_c0), EC 3.1.1.5
   H2O + 2-tetradec-7-enoyl-sn-glycerol 3-phosphate → 2 H+ + Glycerol-3-phosphate + tetradecenoate  (cytosol)
   Genes: ENSB:QMRoZMOfhojp50X

267. murein D,D-endopeptidase (murein4px4px4p) (periplasm) (rxn08898_c0)
   H2O + three disacharide linked murein units (tetrapeptide crosslinked tetrapeptide (A2pm->D-ala) & tetrapeptide corsslinked tetrapeptide (A2pm->D-ala)) (middle of chain) ⇌ three disacharide linked murein units (tetrapeptide crosslinked tetrapeptide (A2pm->D-ala), one uncrosslinked tetrapaptide) (middle of chain)  (cytosol)
   Genes: ENSB:4Ku8i3nvDL0al_y or ENSB:E920W-IvyedhXBR

268. murein D,D-endopeptidase (murein5px4p) (periplasm) (rxn08897_c0)
   H2O + two disacharide linked murein units, pentapeptide crosslinked tetrapeptide (A2pm->D-ala) (middle of chain) ⇌ two linked disacharide pentapeptide and tetrapeptide murein units (uncrosslinked, middle of chain)  (cytosol)
   Genes: ENSB:iqDaHVE03y8ROd-

269. murein D,D-carboxypeptidase (murein5p4p) (periplasm) (rxn08893_c0), EC 3.4.16.4
   H2O + two linked disacharide pentapeptide and tetrapeptide murein units (uncrosslinked, middle of chain) ⇌ D-Alanine + two linked disacharide tetrapeptide murein units (uncrosslinked, middle of chain)  (cytosol)
   Genes: ENSB:4Ku8i3nvDL0al_y or ENSB:E920W-IvyedhXBR

270. murein D,D-carboxypeptidase (murein5px4p) (periplasm) (rxn08890_c0), EC 3.4.16.4
   H2O + two disacharide linked murein units, pentapeptide crosslinked tetrapeptide (A2pm->D-ala) (middle of chain) ⇌ D-Alanine + two disacharide linked murein units, tetrapeptide corsslinked tetrapeptide (A2pm->D-ala) (middle of chain)  (cytosol)
   Genes: ENSB:4Ku8i3nvDL0al_y or ENSB:E920W-IvyedhXBR

271. murein D,D-endopeptidase (murein4px4p) (periplasm) (rxn08895_c0)
   H2O + two disacharide linked murein units, tetrapeptide corsslinked tetrapeptide (A2pm->D-ala) (middle of chain) ⇌ two linked disacharide tetrapeptide murein units (uncrosslinked, middle of chain)  (cytosol)
   Genes: ENSB:4Ku8i3nvDL0al_y or ENSB:E920W-IvyedhXBR or ENSB:iqDaHVE03y8ROd-

272. diacylglycerol kinase (n-C12:0) (rxn08294_c0), EC 2.7.1.107
   ATP + 1,2-Diacyl-sn-glycerol didodecanoyl → ADP + 1,2-didodecanoyl-sn-glycerol 3-phosphate  (cytosol)
   Genes: ENSB:jvm8HU59EKTwKqN

273. CDP-diacylglycerol synthetase (n-C12:0) (rxn08306_c0), EC 2.7.7.41
   CTP + 1,2-didodecanoyl-sn-glycerol 3-phosphate → PPi + H+ + CDP-1,2-didodecanoylglycerol  (cytosol)
   Genes: ENSB:jENGfrKe4dfIGrX or ENSB:MW2gt-1ys93iaw2

274. nucleoside-triphosphatase (XTP) (rxn09012_c0), EC 3.6.1.-, 3.6.1.15
   H2O + XTP → Phosphate + H+ + XDP  (cytosol)
   Genes: ENSB:k6igh082qLujCNh

275. Gp4G hydrolase (rxn08667_c0)
   H2O + GppppG ⇌ 2 GDP  (cytosol)
   Genes: ENSB:eACTJCoVDu9dfJi

276. Undecaprenyl-diphospho-N-acetylmuramoyl-(N-acetylglucosamine)- (rxn03409_c0), EC 6.3.1.2
   ATP + NH3 + Undecaprenyl-diphospho-N-acetylmuramoyl--N-acetylglucosamine-L-ala-D-glu-meso-2-6-diaminopimeloyl-D-ala-D-ala → ADP + Phosphate + H+ + Undecaprenyl-diphospho-N-acetylmuramoyl-(N-acetylglucosamine)-L-alanyl-D-glutaminyl-meso-2,6-diaminopimeloyl-D-alanyl-D-alanine  (cytosol)
   Genes: ENSB:0L9hIlHKsHmtz6x

277. Maltodextrin phosphorylase (maltohexaose) (rxn08942_c0)
   Phosphate + Maltohexaose ⇌ Glucose-1-phosphate + Maltopentaose  (cytosol)
   Genes: ENSB:XsRujrGoVdbnGnM

278. Maltodextrin phosphorylase (maltopentaose) (rxn08941_c0)
   Phosphate + Maltopentaose ⇌ Glucose-1-phosphate + Maltotetraose  (cytosol)
   Genes: ENSB:XsRujrGoVdbnGnM

279. 1,4-alpha-glucan-branching enzyme (rxn05740_c0)
   Phosphate + Glycogen ⇌ Glucose-1-phosphate + glycogen(n-1)  (cytosol)
   Genes: ENSB:XsRujrGoVdbnGnM

280. glycogen synthase (ADPGlc) (rxn08615_c0), EC 2.4.1.21
   ADPglucose + glycogen(n-1) ⇌ ADP + Glycogen  (cytosol)
   Genes: ENSB:uZlws9Dc1QV_e2x

281. 3-hydroxyacyl-[acyl-carrier-protein] dehydratase (n-C14:1) (rxn07977_c0), EC 4.2.1.61
   (R)-3-hydroxy-cis-myristol-7-eoyl-[acyl-carrier protein] ⇌ H2O + trans-3-cis-7-myristoleoyl-[acyl-carrier protein]  (cytosol)
   Genes: ENSB:lp7h_zTdFj4H0GO or ENSB:DDDEMji-C2yR3Xe

282. protein-dithiol:NADP+ oxidoreductase (rxn06526_c0), EC 1.8.1.8
   NADP + Protein dithiol ⇌ NADPH + H+ + Protein disulfide  (cytosol)
   Genes: ENSB:5H9do67h2L7cw8X

283. Cystathionine L-homocysteine-lyase (deaminating) (rxn00950_c0), EC 4.4.1.8
   H2O + Cystathionine → NH3 + Pyruvate + Homocysteine  (cytosol)
   Genes: ENSB:nfoYJ2wMztW0Zqt

284. UTP:pyruvate 2-O-phosphotransferase (rxn00460_c0), EC 2.7.1.40
   Pyruvate + UTP → UDP + Phosphoenolpyruvate + H+  (cytosol)
   Genes: ENSB:U_0oTVWakOpDtKT

285. CTP:pyruvate 2-O-phosphotransferase (rxn00411_c0), EC 2.7.1.40
   Pyruvate + CTP → Phosphoenolpyruvate + H+ + CDP  (cytosol)
   Genes: ENSB:U_0oTVWakOpDtKT

286. 4-amino-2-methyl-5-phosphomethylpyrimidine synthetase (rxn08131_c0)
   H2O + NAD + AIR ⇌ NADH + 2 Formate + 4 H+ + 4-Amino-5-phosphomethyl-2-methylpyrimidine  (cytosol)
   Genes: ENSB:GyYK2t1jauIrkga

287. isotetradecanoyl-Diacylglycerol kinase (rxn10255_c0), EC 2.7.1.107
   ATP + 1,2-Diisotetradecanoyl-sn-glycerol ⇌ ADP + 1,2-diisotetradecanoyl-sn-glycerol 3-phosphate  (cytosol)
   Genes: ENSB:jvm8HU59EKTwKqN

288. isotetradecanoyl-phosphatidate cytidylyltransferase (rxn10222_c0), EC 2.7.7.41
   CTP + 1,2-diisotetradecanoyl-sn-glycerol 3-phosphate → PPi + H+ + CDP-1,2-diisotetradecanoylglycerol  (cytosol)
   Genes: ENSB:jENGfrKe4dfIGrX or ENSB:MW2gt-1ys93iaw2

289. polyphosphate kinase (rxn00104_c0), EC 2.7.4.1
   ATP + PPi + H+ ⇌ ADP + Triphosphate  (cytosol)
   Genes: ENSB:MxrvsPhrkeq8smv

290. Triphosphate phosphohydrolase (rxn00106_c0), EC 3.6.1.1, 3.6.1.25
   H2O + Triphosphate → Phosphate + PPi + 2 H+  (cytosol)
   Genes: ENSB:ISsXUvX0l7j1dWt

291. adenylate kinase (Inorganic triphosphate) (rxn10052_c0)
   AMP + Triphosphate ⇌ ADP + PPi  (cytosol)
   Genes: ENSB:xIRaHsQBJ_UTz5N

292. rxn42230_c0, EC 2.5.1.17
   2 ATP + Reduced-Flavoproteins + 2 Cbi(II) ⇌ 3 H+ + 2 Triphosphate + 2 Adenosyl cobinamide + Oxidized-Flavoproteins  (cytosol)
   Genes: ENSB:vWNsnrVeMpbT3G9

293. D-Carnitine-CoA Ligase (rxn08260_c0)
   ATP + CoA + H+ + D-Carnitine → ADP + Phosphate + D-carnitinyl-CoA  (cytosol)
   Genes: ENSB:gkAYRmLbOrB0Mh1 or ENSB:gkAYRmLbOrB0Mh1

294. Nucleoside triphosphate pyrophosphorylase (dttp) (rxn09014_c0), EC 3.6.1.-
   H2O + TTP → PPi + 2 H+ + dTMP  (cytosol)
   Genes: ENSB:7V26DoCnOhkAjN5

295. diacylglycerol kinase (n-C14:0) (rxn08295_c0), EC 2.7.1.107
   ATP + 1,2-Diacyl-sn-glycerol ditetradecanoyl → ADP + 1,2-ditetradecanoyl-sn-glycerol 3-phosphate  (cytosol)
   Genes: ENSB:jvm8HU59EKTwKqN

296. (S)-2-Aceto-2-hydroxybutanoate pyruvate-lyase (carboxylating) (rxn03194_c0), EC 2.2.1.6
   2-Oxobutyrate + 2-Hydroxyethyl-ThPP ⇌ TPP + 2-Aceto-2-hydroxybutanoate  (cytosol)
   Genes: (ENSB:fVoMF6XsjQmMiM5 or ENSB:xXo0iupy9KgGWIp) and (ENSB:8DjvCC9R-PbWTvJ or ENSB:CndhFsajASMharp)

297. Amylomaltase (maltohexaose) (rxn08129_c0), EC 2.4.1.25
   Maltose + Maltohexaose ⇌ D-Glucose + Maltoheptaose  (cytosol)
   Genes: ENSB:NYaZ-dH6nrEYg4I

298. 4-(phosphonooxy)threonine:NAD oxidoreductase (rxn11663_c0), EC 1.1.1.262
   NAD + 4-(Phosphonooxy)-threonine → NADH + CO2 + 3-Amino-2-oxopropyl phosphate  (cytosol)
   Genes: ENSB:37V8MNwHwEfTXQa

299. diacylglycerol kinase (n-C16:1) (rxn08298_c0), EC 2.7.1.107
   ATP + 1,2-Diacyl-sn-glycerol dihexadec-9-enoyl → ADP + 1,2-dihexadec-9-enoyl-sn-glycerol 3-phosphate  (cytosol)
   Genes: ENSB:jvm8HU59EKTwKqN

300. CDP-diacylglycerol synthetase (n-C16:1) (rxn08310_c0), EC 2.7.7.41
   CTP + 1,2-dihexadec-9-enoyl-sn-glycerol 3-phosphate → PPi + H+ + CDP-1,2-dihexadec-9-enoylglycerol  (cytosol)
   Genes: ENSB:jENGfrKe4dfIGrX or ENSB:MW2gt-1ys93iaw2

301. rxn04132 (rxn04132_c0)
   H2O + 5-Hydroxyisourate → CO2 + H+ + (R)-Allantoin  (cytosol)

302. rxn04133 (rxn04133_c0)
   H2O + 5-Hydroxyisourate → CO2 + H+ + Allantoin  (cytosol)

303. RXN-13329 (rxn23589_c0)
   NH3 + Glyoxalate → H2O + Iminoglycine  (cytosol)

304. enterobactin Fe(III) binding (spontaneous) (rxn08502_e0)
   Enterobactin + fe3 → Fe-enterochlin  (extracellular)

305. biotin-carboxyl-carrier-protein:carbon-dioxide ligase (ADP-forming) (rxn06672_c0), EC 6.3.4.14
   ATP + H2CO3 + Holo-[carboxylase] → ADP + Phosphate + H+ + Carboxybiotin-carboxyl-carrier protein  (cytosol)
   Genes: (ENSB:8iwjOhzVArf4ecN or ENSB:NTdp44_8W7ofQDl) and ENSB:RGw0g_zD5pX6l15 and ENSB:NTdp44_8W7ofQDl

306. Acetyl-CoA:carbon-dioxide ligase (ADP-forming) (rxn06673_c0), EC 6.4.1.2
   Acetyl-CoA + Carboxybiotin-carboxyl-carrier protein → Malonyl-CoA + Holo-[carboxylase]  (cytosol)
   Genes: ENSB:NTdp44_8W7ofQDl and ENSB:NTdp44_8W7ofQDl

307. reduced-riboflavin:NAD+ oxidoreductase (rxn08521_c0), EC 1.5.1.30, 1.5.1.41
   NADH + 2 H+ + Riboflavin ⇌ NAD + Reduced riboflavin  (cytosol)
   Genes: ENSB:p_cue7bR0kBR44C

308. reduced-riboflavin:NADP+ oxidoreductase (rxn03976_c0), EC 1.5.1.30, 1.5.1.41
   NADP + Reduced riboflavin ⇌ NADPH + 2 H+ + Riboflavin  (cytosol)
   Genes: ENSB:p_cue7bR0kBR44C

309. Ferredoxin:NADP+ oxidoreductase (rxn05937_c0), EC 1.18.1.2
   NADP + H+ + Reducedferredoxin ⇌ NADPH + Oxidizedferredoxin  (cytosol)
   Genes: ENSB:WngomRGmRCt1kHP

310. Ferredoxin:NADP+ oxidoreductase (rxn14159_c0), EC 1.18.1.2
   NADPH + 2 Oxidizedferredoxin → NADP + H+ + 2 Reducedferredoxin  (cytosol)
   Genes: ENSB:WngomRGmRCt1kHP